modelPP_EST (edkerk/pcSecYeastSpecies): Thiamine metabolism
Organism: Komagataella phaffii GS115
3 reactions.
The model file names no subsystems; reactions are grouped by the subsystem or pathway that their identifiers have in BiGG, VMH, KEGG or MetaCyc, so a group may be only a fragment of its pathway.

1. 4-amino-5-hydroxymethyl-2-methylpyrimidine synthetase
   H+ + 5-amino-1-(5-phospho-D-ribosyl)imidazole => Phosphate + 4-Amino-5-hydroxymethyl-2-methylpyrimidine + Glycolaldehyde  (cytoplasm)

2. thiamin phosphatase, EC 3.1.3.2
   H2O + Thiamin monophosphate => Phosphate + Thiamine  (cytoplasm)

3. thiaminase, EC 3.5.99.2
   H2O + Thiamine => H+ + 4-Methyl-5-(2-hydroxyethyl)-thiazole + 4-Amino-5-hydroxymethyl-2-methylpyrimidine  (cytoplasm)